Lysine biosynthesis in an organism or community that the file does not name
Subsystem of bin6.mdl (vicru93/Community-scale-metabolic-modelling-in-AD), a genome-scale metabolic model of an organism or community that the file does not name. It holds 14 reactions and 18 genes.
The model file names no subsystems; reactions are grouped by the subsystem or pathway that their identifiers have in BiGG, VMH, KEGG or MetaCyc, so a group may be only a fragment of its pathway.

1. L-aspartate-4-semialdehyde hydro-lyase [adding pyruvate and cyclizing; (2S,4S)-4-hydroxy-2,3,4,5-tetrahydrodipicolinate-forming], EC 4.3.3.7
   Pyruvate + L-Aspartate4-semialdehyde → H2O + H+ + (2S,4S)-4-Hydroxy-2,3,4,5-tetrahydrodipicolinate  (cytosol)
   Genes: bin6.fa_assembly.RAST.CDS.2935_mRNA and bin6.fa_assembly.RAST.CDS.2935
   KEGG R10147; MetaNetX MNXR113514

2. 2,3,4,5-tetrahydrodipicolinate:NADP+ 4-oxidoreductase
   H2O + NADP + tetrahydrodipicolinate ⇌ NADPH + H+ + (2S,4S)-4-Hydroxy-2,3,4,5-tetrahydrodipicolinate  (cytosol)
   Genes: bin6.fa_assembly.RAST.CDS.2937_mRNA and bin6.fa_assembly.RAST.CDS.2937
   KEGG R04199

3. 2,3,4,5-tetrahydrodipicolinate:NAD+ 4-oxidoreductase, EC 1.17.1.8
   H2O + NAD + tetrahydrodipicolinate ⇌ NADH + H+ + (2S,4S)-4-Hydroxy-2,3,4,5-tetrahydrodipicolinate  (cytosol)
   Genes: bin6.fa_assembly.RAST.CDS.2937_mRNA and bin6.fa_assembly.RAST.CDS.2937
   KEGG R04198

4. N6-Acetyl-LL-2,6-diaminoheptanedioate amidohydrolase, EC 3.5.1.47
   H2O + N-acetyl-LL-2,6-diaminopimelate ⇌ Acetate + LL-2,6-Diaminopimelate  (cytosol)
   Genes: bin6.fa_assembly.RAST.CDS.3129_mRNA and bin6.fa_assembly.RAST.CDS.3129
   Rhea 20406, 20408; KEGG R02733; MetaNetX MNXR97140

5. LL-2,6-diaminoheptanedioate:2-oxoglutarate aminotransferase, EC 2.6.1.83
   2-Oxoglutarate + LL-2,6-Diaminopimelate → H2O + L-Glutamate + H+ + tetrahydrodipicolinate  (cytosol)
   Genes: bin6.fa_assembly.RAST.CDS.2924_mRNA and bin6.fa_assembly.RAST.CDS.2924
   Rhea 23991; KEGG R07613; MetaNetX MNXR97144, MNXR138205

6. Acetyl-L,L-diaminopimelate aminotransferase, EC 2.6.1.-
   L-2-Acetamido-6-oxopimelate + L-Glutamate → 2-Oxoglutarate + N-acetyl-LL-2,6-diaminopimelate  (cytosol)
   Rhea 25318, 25317; KEGG R04467; MetaNetX MNXR95434

7. 2,3,4,5-Tetrahydrodipicolinate:NADP+ oxidoreductase, EC 1.3.1.26
   NADP + tetrahydrodipicolinate ⇌ NADPH + H+ + Dihydrodipicolinate  (cytosol)
   Genes: bin6.fa_assembly.RAST.CDS.2937_mRNA and bin6.fa_assembly.RAST.CDS.2937
   Rhea 35334; KEGG R04199; MetaNetX MNXR142020, MNXR139260

8. Acetyl-CoA:L-2,3,4,5-tetrahydrodipicolinate N2-acetyltransferase, EC 2.3.1.89
   H2O + Acetyl-CoA + tetrahydrodipicolinate → CoA + L-2-Acetamido-6-oxopimelate  (cytosol)
   Rhea 13088, 13086; KEGG R04364; MetaNetX MNXR95864, MNXR138054

9. LL-2,6-Diaminoheptanedioate 2-epimerase, EC 5.1.1.7
   LL-2,6-Diaminopimelate → meso-2,6-Diaminopimelate  (cytosol)
   Rhea 15396; KEGG R02735; MetaNetX MNXR97143

10. UDP-N-acetylmuramoyl-L-alanyl-D-glutamate:(L)-meso-2,6-diaminoheptanedioate gamma-ligase (ADP-forming), EC 6.3.2.13
   ATP + meso-2,6-Diaminopimelate + UDP-N-acetylmuramoyl-L-alanyl-D-glutamate → ADP + Phosphate + H+ + UDP-N-acetylmuramoyl-L-alanyl-D-gamma-glutamyl-meso-2-6-diaminopimelate  (cytosol)
   Genes: bin6.fa_assembly.RAST.CDS.229 and bin6.fa_assembly.RAST.CDS.229_mRNA
   Rhea 23679, 23677; KEGG R02788; MetaNetX MNXR138890, MNXR107722

11. UDP-N-acetylmuramoyl-L-alanyl-D-glutamyl-meso-2,6-diaminoheptanedioate:D-alanyl-D-alanine ligase(ADP-forming), EC 6.3.2.15, 6.3.2.10
   ATP + Ala-Ala + UDP-N-acetylmuramoyl-L-alanyl-D-gamma-glutamyl-meso-2-6-diaminopimelate → ADP + Phosphate + H+ + UDP-N-acetylmuramoyl-L-alanyl-D-glutamyl-6-carboxy-L-lysyl-D-alanyl- D-alanine  (cytosol)
   Genes: bin6.fa_assembly.RAST.CDS.230 and bin6.fa_assembly.RAST.CDS.230_mRNA
   Rhea 28375, 28377; KEGG R04617; MetaNetX MNXR139294

12. meso-2,6-diaminoheptanedioate:NADP+ oxidoreductase (deaminating), EC 1.4.1.16
   H2O + NADP + meso-2,6-Diaminopimelate ⇌ NADPH + NH3 + H+ + L-2-Amino-6-oxopimelate  (cytosol)
   Genes: bin6.fa_assembly.RAST.CDS.12_mRNA and bin6.fa_assembly.RAST.CDS.12
   Rhea 13564; KEGG R02755; MetaNetX MNXR107706

13. rxn03012, EC 3.5.99.-
   L-2-Amino-6-oxopimelate → H2O + H+ + tetrahydrodipicolinate  (cytosol)
   Rhea 24800, 24798; KEGG R04336; MetaNetX MNXR108820, MNXR139271

14. meso-2,6-diaminoheptanedioate carboxy-lyase (L-lysine-forming), EC 4.1.1.20
   H+ + meso-2,6-Diaminopimelate → CO2 + L-Lysine  (cytosol)
   Genes: bin6.fa_assembly.RAST.CDS.180 and bin6.fa_assembly.RAST.CDS.1106_mRNA and bin6.fa_assembly.RAST.CDS.1106 and bin6.fa_assembly.RAST.CDS.180_mRNA
   Rhea 15104, 15102; KEGG R00451; MetaNetX MNXR97141

Genes: bin6.fa_assembly.RAST.CDS.3129_mRNA, bin6.fa_assembly.RAST.CDS.3129, bin6.fa_assembly.RAST.CDS.229, bin6.fa_assembly.RAST.CDS.229_mRNA, bin6.fa_assembly.RAST.CDS.12_mRNA, bin6.fa_assembly.RAST.CDS.12, bin6.fa_assembly.RAST.CDS.180, bin6.fa_assembly.RAST.CDS.1106_mRNA, bin6.fa_assembly.RAST.CDS.1106, bin6.fa_assembly.RAST.CDS.180_mRNA, bin6.fa_assembly.RAST.CDS.2924_mRNA, bin6.fa_assembly.RAST.CDS.2924, bin6.fa_assembly.RAST.CDS.230, bin6.fa_assembly.RAST.CDS.230_mRNA, bin6.fa_assembly.RAST.CDS.2937_mRNA, bin6.fa_assembly.RAST.CDS.2937, bin6.fa_assembly.RAST.CDS.2935_mRNA, bin6.fa_assembly.RAST.CDS.2935